1408268.58 (emmamglass/Bacterial_Pathogens_GENRE_Database): Streptomycin biosynthesis
Organism: Corynebacterium ulcerans FRC58
6 reactions and 9 genes.
The model file names no subsystems; reactions are grouped by the subsystem or pathway that their identifiers have in BiGG, VMH, KEGG or MetaCyc, so a group may be only a fragment of its pathway.
The model names genes by KEGG entries, such as xyl:ET495_09035. These are probably homologs, not this organism's own genes.

- Glucose-1-phosphate + TTP <=> dTDPglucose + PPi in the cytosol. Dttp:Alpha-D-Glucose-1-Phosphate Thymidylyltransferase (EC 2.7.7.24), encoded by xyl:ET495_09035 or cue:CULC0102_0326.
- dTDPglucose => dTDP-4-oxo-6-deoxy-D-glucose + H2O in the cytosol. Dtdp-Glucose 4,6-Dehydratase (EC 4.2.1.46), encoded by cue:CULC0102_0328.
- ATP + D-Glucose <=> ADP + H+ + D-glucose-6-phosphate in the cytosol. Hexokinase (EC 2.7.1.1, 2.7.1.2), encoded by cuz:Cul05146_2279 or cul:CULC22_01535.
- 6-O-phosphonato-alpha-D-glucopyranose => Inositol 3-phosphate in the cytosol. 1D-myo-inositol-3-phosphate lyase (isomerizing) (EC 5.5.1.4), encoded by cuq:Cul210931_0099.
- H2O + Inositol 3-phosphate => Phosphate + L-Inositol in the cytosol. Myo-Inositol-1(Or 4)-Monophosphatase (EC 3.1.3.25), encoded by cul:CULC22_01473 or cul:CULC22_01316.
- dTDP-4-oxo-L-rhamnose + NADPH + H+ <=> dTDP-rhamnose + NADP in the cytosol. Dtdp-4-Dehydrorhamnose Reductase (EC 1.1.1.133), encoded by aos:AXE84_07825.

Genes: xyl:ET495_09035, cue:CULC0102_0326, cuz:Cul05146_2279, cul:CULC22_01535, cuq:Cul210931_0099, cul:CULC22_01473, cul:CULC22_01316, cue:CULC0102_0328, aos:AXE84_07825